A KEGG organism pathway
Organism: Venatoribacter cucullus (Prokaryotes > Bacteria > other Gammaproteobacteria > Venatoribacter)
Derived from the reference map by orthology, which does not show that the pathway is active here.

## Reaction sequence 1 (genes listed for only part of it)
Step 1: Sulfate => Adenylyl sulfate. ATP + Sulfate <=> Diphosphate + Adenylyl sulfate (R00529, EC 2.7.7.4). Catalysed by sulfate adenylyltransferase subunit 1: cysN (GJQ55_08200); sulfate adenylyltransferase subunit 2: cysD (GJQ55_08195).
Step 2: Adenylyl sulfate => 3'-Phosphoadenylyl sulfate. Reaction R00509. No gene is listed for this step.
Step 3: 3'-Phosphoadenylyl sulfate => Sulfite. Thioredoxin + 3'-Phosphoadenylyl sulfate <=> Thioredoxin disulfide + Sulfite + Adenosine 3',5'-bisphosphate (R02021, EC 1.8.4.8). Catalysed by phosphoadenosine phosphosulfate reductase: GJQ55_06480.
Step 4: Sulfite => Hydrogen sulfide. Hydrogen sulfide + 3 NADP+ + 3 H2O <=> Sulfite + 3 NADPH + 3 H+ (R00858, EC 1.8.1.2). Catalysed by sulfite reductase (NADPH) flavoprotein alpha-component: GJQ55_07555; sulfite reductase (NADPH) hemoprotein beta-component: GJQ55_06845.

## Further reactions
Thiosulfate => Tetrathionate. 2 Thiosulfate + 2 Ferricytochrome c <=> Tetrathionate + 2 Ferrocytochrome c (R00029, EC 1.8.2.2). Catalysed by thiosulfate dehydrogenase: GJQ55_03065.

This pathway is Sulfur cycle - Venatoribacter cucullus.
KEGG pathway vcw01320
Class: Pathway map
